One subsystem of 640132.3 (emmamglass/ProbioticsAndWomensHealth), a genome-scale metabolic model of Segniliparus rotundus DSM 44985: 6 reactions and 13 genes.
The model file names no subsystems; reactions are grouped by the subsystem or pathway that their identifiers have in BiGG, VMH, KEGG or MetaCyc, so a group may be only a fragment of its pathway.
Gene identifiers with a prefix, such as mmi:MMAR_0403, appear to be sequence matches in KEGG and can belong to other species.

- Cyclohexanone + NADPH + O2 + H+ -> 2-Oxepanone + H2O + NADP in the cytosol. Cyclohexanone,Nadph:Oxygen Oxidoreductase (6-Hydroxylating 1,2-Lactonizing) (EC 1.14.13.22), encoded by mbb:BCG_1454c or mmi:MMAR_0403 or aci:ACIAD2339.
- H2O + 2-Oxepanone -> 6-Hydroxyhexanoate + H+ in the cytosol. epsilon-Caprolactone lactonohydrolase (EC 3.1.1.-, 3.1.1.17), encoded by srt:Srot_2645 or lmoi:VV02_08280 or psl:Psta_4204 or srt:Srot_2644 or brc:BCCGELA001_30945 or mid:MIP_04719.
- 2-Hydroxycyclohexan-1-one + NADPH + O2 + H+ -> 1-Oxa-2-oxo-3-hydroxycycloheptane + H2O + NADP in the cytosol. rxn04472 (EC 1.14.13.22), encoded by mbb:BCG_1454c or mmi:MMAR_0403 or aci:ACIAD2339.
- 5-Carboxy-2-pentenoyl-CoA + FADH2 -> Adipyl-CoA + FAD in the cytosol. dicarboxylate acyl-coa dehydrogenase (c6:0) (EC 1.3.99.-), encoded by dhk:BO996_05950.
- N-Cyclohexylformamide + H+ <-> Cyclohexyl isocyanide + H2O in the cytosol. N-cyclohexylformamide hydro-lyase (EC 4.2.1.103), encoded by nsr:NS506_06697.
- Cyclohexane + NADH + O2 + H+ -> Hexalin + H2O + NAD in the cytosol. rxn04754 (EC 1.14.15.-), encoded by srt:Srot_0768 or alo:CRK58101.

Genes: mbb:BCG_1454c, mmi:MMAR_0403, aci:ACIAD2339, dhk:BO996_05950, nsr:NS506_06697, srt:Srot_0768, alo:CRK58101, srt:Srot_2645, lmoi:VV02_08280, psl:Psta_4204, srt:Srot_2644, brc:BCCGELA001_30945, mid:MIP_04719

Subsystem: Caprolactam degradation